One subsystem of GCA_029023785.1 (dienerlab/2026_strain_course), a genome-scale metabolic model of an organism or community that the file does not name: 5 reactions and 6 genes.

reaction | equation | compartment | EC | gene rule | PMID
ATP:(R)-glycerate 2-phosphotransferase | ATP + Glycerate -> H+ + ADP + 2-Phospho-D-glycerate | cytosol | 2.7.1.165 | CP118955_1_2325 | -
2-Phospho-D-glycerate 2,3-phosphomutase | 2-Phospho-D-glycerate <-> 3-Phosphoglycerate | cytosol | 5.4.2.11 | CP118955_1_1034 or CP118955_1_50 or CP118956_1_111 | -
5,10-Methylenetetrahydrofolate:glycine hydroxymethyltransferase | H2O + Glycine + 5-10-Methylenetetrahydrofolate <-> L-Serine + Tetrahydrofolate | cytosol | 2.1.2.1 | CP118955_1_1975 | -
5,10-methylenetetrahydromethanopterin:glycine hydroxymethyltransferase | L-Serine + H4MPT -> H2O + Glycine + 5,10-Methylenetetrahydromethanopterin | cytosol | 2.1.2.1 | CP118955_1_1975 | - Closed in the default model.
glycine synthase | NAD + Glycine + Tetrahydrofolate -> CO2 + NADH + NH3 + 5-10-Methylenetetrahydrofolate | cytosol | 1.8.1.4 | CP118955_1_1433 | -

Subsystem: photorespiration II